# Cardiolipin Biosynthesis CL(18:2(9Z,12Z)/18:0/20:5(5Z,8Z,11Z,14Z,17Z)/18:4(6Z,9Z,12Z,15Z)) (PW300737)

Organism: Mus musculus
Category: Metabolic
Propagated by homology from PW219029

## Summary
Cardiolipin (CL) is an important component of the inner mitochondrial membrane where it constitutes about 20% of the total lipid composition. It is essential for the optimal function of numerous enzymes that are involved in mitochondrial energy metabolism (Wikipedia). Cardiolipin biosynthesis occurs mainly in the mitochondria, but there also exists an alternative synthesis route for CDP-diacylglycerol that takes place in the endoplasmic reticulum. This second route may supplement this pathway. All membrane-localized enzymes are coloured dark green in the image. First, dihydroxyacetone phosphate (or glycerone phosphate) from glycolysis is used by the cytosolic enzyme glycerol-3-phosphate dehydrogenase [NAD(+)] to synthesize sn-glycerol 3-phosphate. Second, the mitochondrial outer membrane enzyme glycerol-3-phosphate acyltransferase esterifies an acyl-group to the sn-1 position of sn-glycerol 3-phosphate to form 1-acyl-sn-glycerol 3-phosphate (lysophosphatidic acid or LPA). Third, the enzyme 1-acyl-sn-glycerol-3-phosphate acyltransferase converts LPA into phosphatidic acid (PA or 1,2-diacyl-sn-glycerol 3-phosphate) by esterifying an acyl-group to the sn-2 position of the glycerol backbone. PA is then transferred to the inner mitochondrial membrane to continue cardiolipin synthesis. Fourth, magnesium-dependent phosphatidate cytidylyltransferase catalyzes the conversion of PA into CDP-diacylglycerol. Fifth, CDP-diacylglycerol--glycerol-3-phosphate 3-phosphatidyltransferase synthesizes phosphatidylglycerophosphate (PGP). Sixth, phosphatidylglycerophosphatase and protein-tyrosine phosphatase dephosphorylates PGP to form phosphatidylglycerol (PG). Last, cardiolipin synthase catalyzes the synthesis of cardiolipin by transferring a phosphatidyl group from a second CDP-diacylglycerol to PG. It requires a divalent metal cation cofactor.

## Reactions among these elements
1. Dihydroxyacetone phosphate + NADH => Glycerol 3-phosphate + NAD; catalysed by Glycerol-3-phosphate dehydrogenase [NAD(+)], cytoplasmic (Gpd1)
2. Linoleoyl-CoA + Glycerol 3-phosphate => Coenzyme A + LysoPA(18:2(9Z,12Z)/0:0); catalysed by Glycerol-3-phosphate acyltransferase (Gpam), glycerol-3-phosphate acyltransferase
3. LysoPA(18:2(9Z,12Z)/0:0) + Stearoyl-CoA => PA(18:2(9Z,12Z)/18:0) + Coenzyme A; catalysed by 1-Acyl-sn-glycerol-3-phosphate acyltransferase epsilon (Agpat5)
4. Cytidine triphosphate + PA(18:2(9Z,12Z)/18:0) => Pyrophosphate + CDP-DG(18:2(9Z,12Z)/18:0); catalysed by Phosphatidate cytidylyltransferase 2 (Cds2)
5. CDP-DG(18:2(9Z,12Z)/18:0) + Glycerol 3-phosphate => PGP(18:2(9Z,12Z)/18:0) + Cytidine monophosphate; catalysed by CDP-diacylglycerol--glycerol-3-phosphate 3-phosphatidyltransferase, mitochondrial (Pgs1)

## Proteins
Glycerol-3-phosphate dehydrogenase [NAD(+)], cytoplasmic (Gpd1, P13707); Glycerol-3-phosphate dehydrogenase [NAD(+)], cytoplasmic (Gpd1, Q5DTS5); 1-Acyl-sn-glycerol-3-phosphate acyltransferase epsilon (Agpat5, Q9D1E8); 1-acyl-sn-glycerol-3-phosphate acyltransferase epsilon (Agpat5, Q8CGN6); Phosphatidate cytidylyltransferase 2 (Cds2, Q99L43); Phosphatidate cytidylyltransferase 2 (Cds2, Q6NSU1); CDP-diacylglycerol--glycerol-3-phosphate 3-phosphatidyltransferase, mitochondrial (Pgs1, Q8BHF7); CDP-diacylglycerol--glycerol-3-phosphate 3-phosphatidyltransferase, mitochondrial (Pgs1, Q8R4R7); Phosphatidylglycerophosphatase and protein-tyrosine phosphatase 1 (Ptpmt1, Q66GT5); Phosphatidylglycerophosphatase and protein-tyrosine phosphatase 1 (Ptpmt1, Q9D622); Glycerol-3-phosphate acyltransferase; Cardiolipin synthase

## Genes in the diagram
Gpam, Crls1

## Metabolites
CDP-DG(18:2(9Z,12Z)/18:0); Coenzyme A; Cytidine monophosphate; Cytidine triphosphate; Dihydroxyacetone phosphate; Glycerol 3-phosphate; Hydrogen Ion; Linoleoyl-CoA; LysoPA(18:2(9Z,12Z)/0:0); NAD; NADH; PA(18:2(9Z,12Z)/18:0); PG(16:0/16:0); PGP(18:2(9Z,12Z)/18:0); Phosphate; Pyrophosphate; Stearoyl-CoA; Water